A KEGG organism pathway
Organism: Helicobacter pylori 26695 (Prokaryotes > Bacteria > Campylobacterota > Helicobacter)
Projected from a reference pathway through KEGG orthologs, so not all of it need apply to this organism.

Reaction sequence 1:
Step 1: Oxaloacetate + Acetyl-CoA => Citrate. Citrate + CoA <=> Acetyl-CoA + H2O + Oxaloacetate (R00351, EC 2.3.3.1). Catalysed by citrate synthase: HP_0026.
Step 2: Citrate => Isocitrate. Citrate <=> cis-Aconitate + H2O (R01325, EC 4.2.1.3). Catalysed by aconitate hydratase 2 / 2-methylisocitrate dehydratase: HP_0779. Then: Isocitrate <=> cis-Aconitate + H2O (R01900, EC 4.2.1.3). Catalysed by aconitate hydratase 2 / 2-methylisocitrate dehydratase: HP_0779. Alternatively: Citrate <=> Isocitrate (R01324, EC 4.2.1.3). Catalysed by aconitate hydratase 2 / 2-methylisocitrate dehydratase: HP_0779.
Step 3: Isocitrate => 2-Oxoglutarate. Isocitrate + NADP+ <=> Oxalosuccinate + NADPH + H+ (R01899, EC 1.1.1.42). Catalysed by isocitrate dehydrogenase: HP_0027. Then: Oxalosuccinate <=> 2-Oxoglutarate + CO2 (R00268, EC 1.1.1.42). Catalysed by isocitrate dehydrogenase: HP_0027. Alternatively: Isocitrate + NADP+ <=> 2-Oxoglutarate + CO2 + NADPH + H+ (R00267, EC 1.1.1.42). Catalysed by isocitrate dehydrogenase: HP_0027.

Reaction sequence 2 (genes listed for only part of it):
Step 1: Pyruvate => (S)-2-Acetolactate. Reaction R00226. No gene is listed for this step.
Step 2: (S)-2-Acetolactate <=> 3-Hydroxy-3-methyl-2-oxobutanoic acid (R05071, EC 1.1.1.86). Catalysed by ketol-acid reductoisomerase: HP_0330.
Step 3: 3-Hydroxy-3-methyl-2-oxobutanoic acid => (R)-2,3-Dihydroxy-3-methylbutanoate. (R)-2,3-Dihydroxy-3-methylbutanoate + NADP+ <=> 3-Hydroxy-3-methyl-2-oxobutanoic acid + NADPH + H+ (R04440, EC 1.1.1.86). Catalysed by ketol-acid reductoisomerase: HP_0330.
Alternative to steps 2-3: (S)-2-Acetolactate => (R)-2,3-Dihydroxy-3-methylbutanoate. (R)-2,3-Dihydroxy-3-methylbutanoate + NADP+ <=> (S)-2-Acetolactate + NADPH + H+ (R04439, EC 1.1.1.86). Catalysed by ketol-acid reductoisomerase: HP_0330.
Step 4: (R)-2,3-Dihydroxy-3-methylbutanoate => 3-Methyl-2-oxobutanoic acid. Reaction R04441. No gene is listed for this step.
Step 5: 3-Methyl-2-oxobutanoic acid <=> L-Valine. L-Valine + 2-Oxoglutarate <=> 3-Methyl-2-oxobutanoic acid + L-Glutamate (R01214, EC 2.6.1.42). Catalysed by branched-chain amino acid aminotransferase: HP_1468.
Step 6: New starting compound: 2-Oxobutanoate => (S)-2-Aceto-2-hydroxybutanoate. Reaction R08648. No gene is listed for this step.
Step 7: (S)-2-Aceto-2-hydroxybutanoate <=> (R)-3-Hydroxy-3-methyl-2-oxopentanoate (R05069, EC 1.1.1.86). Catalysed by ketol-acid reductoisomerase: HP_0330.
Step 8: (R)-3-Hydroxy-3-methyl-2-oxopentanoate => (R)-2,3-Dihydroxy-3-methylpentanoate. (R)-2,3-Dihydroxy-3-methylpentanoate + NADP+ <=> (R)-3-Hydroxy-3-methyl-2-oxopentanoate + NADPH + H+ (R05068, EC 1.1.1.86). Catalysed by ketol-acid reductoisomerase: HP_0330.
Step 9: (R)-2,3-Dihydroxy-3-methylpentanoate => (S)-3-Methyl-2-oxopentanoic acid. Reaction R05070. No gene is listed for this step.
Step 10: (S)-3-Methyl-2-oxopentanoic acid <=> L-Isoleucine. L-Isoleucine + 2-Oxoglutarate <=> (S)-3-Methyl-2-oxopentanoic acid + L-Glutamate (R02199, EC 2.6.1.42). Catalysed by branched-chain amino acid aminotransferase: HP_1468.

Further reactions:
L-Aspartate => 4-Phospho-L-aspartate. ATP + L-Aspartate <=> ADP + 4-Phospho-L-aspartate (R00480, EC 2.7.2.4). Catalysed by aspartate kinase: HP_1229.
4-Phospho-L-aspartate => L-Aspartate 4-semialdehyde. L-Aspartate 4-semialdehyde + Orthophosphate + NADP+ <=> 4-Phospho-L-aspartate + NADPH + H+ (R02291, EC 1.2.1.11). Catalysed by aspartate-semialdehyde dehydrogenase: HP_1189.
Links 2-Oxoglutarate + L-Phenylalanine and L-Glutamate + Phenylpyruvate. L-Phenylalanine + 2-Oxoglutarate <=> Phenylpyruvate + L-Glutamate (R00694, EC 2.6.1.1). Catalysed by aspartate aminotransferase: HP_0672.
Links 2-Oxoglutarate + L-Tyrosine and L-Glutamate + 3-(4-Hydroxyphenyl)pyruvate. L-Tyrosine + 2-Oxoglutarate <=> 3-(4-Hydroxyphenyl)pyruvate + L-Glutamate (R00734, EC 2.6.1.1). Catalysed by aspartate aminotransferase: HP_0672.
2-Oxoglutarate => Succinyl-CoA. 2 Reduced ferredoxin + Succinyl-CoA + CO2 + 2 H+ <=> 2 Oxidized ferredoxin + 2-Oxoglutarate + CoA (R01197, EC 1.2.7.11, 1.2.7.3). Catalysed by 2-oxoglutarate/2-oxoacid ferredoxin oxidoreductase subunit alpha: HP_0589; 2-oxoglutarate/2-oxoacid ferredoxin oxidoreductase subunit beta: HP_0590; 2-oxoglutarate ferredoxin oxidoreductase subunit delta: HP_0588; 2-oxoglutarate ferredoxin oxidoreductase subunit gamma: HP_0591.
Pyruvate => Acetyl-CoA. 2 Reduced ferredoxin + Acetyl-CoA + CO2 + 2 H+ <=> 2 Oxidized ferredoxin + Pyruvate + CoA (R01196, EC 1.2.7.1, 1.2.7.11). Catalysed by pyruvate ferredoxin oxidoreductase alpha subunit: HP_1110; pyruvate ferredoxin oxidoreductase beta subunit: HP_1111; pyruvate ferredoxin oxidoreductase delta subunit: HP_1109; pyruvate ferredoxin oxidoreductase gamma subunit: HP_1108; 2-oxoglutarate/2-oxoacid ferredoxin oxidoreductase subunit alpha: HP_0589; 2-oxoglutarate/2-oxoacid ferredoxin oxidoreductase subunit beta: HP_0590.
Pyruvate => Acetyl-CoA. Pyruvate + CoA + Oxidized flavodoxin <=> Acetyl-CoA + CO2 + Reduced flavodoxin (R10866, EC 1.2.8.1). Catalysed by pyruvate synthase (flavodoxin) subunit A: HP_1110; pyruvate synthase (flavodoxin) subunit B: HP_1111; pyruvate synthase (flavodoxin) subunit C: HP_1108; pyruvate synthase (flavodoxin) subunit D: HP_1109.
2-Oxobutanoate => Propanoyl-CoA. 2 Oxidized ferredoxin + 2-Oxobutanoate + CoA <=> 2 Reduced ferredoxin + Propanoyl-CoA + CO2 + 2 H+ (R01199, EC 1.2.7.1). Catalysed by pyruvate ferredoxin oxidoreductase alpha subunit: HP_1110; pyruvate ferredoxin oxidoreductase beta subunit: HP_1111; pyruvate ferredoxin oxidoreductase delta subunit: HP_1109; pyruvate ferredoxin oxidoreductase gamma subunit: HP_1108.
2-Oxobutanoate <=> (S)-2-Aminobutanoate. (S)-2-Aminobutanoate + 2-Oxoglutarate <=> 2-Oxobutanoate + L-Glutamate (R10991, EC 2.6.1.42). Catalysed by branched-chain amino acid aminotransferase: HP_1468.
Oxaloacetate <=> L-Aspartate. L-Aspartate + 2-Oxoglutarate <=> Oxaloacetate + L-Glutamate (R00355, EC 2.6.1.1). Catalysed by aspartate aminotransferase: HP_0672.
4-Methyl-2-oxopentanoate <=> L-Leucine. L-Leucine + 2-Oxoglutarate <=> 4-Methyl-2-oxopentanoate + L-Glutamate (R01090, EC 2.6.1.42). Catalysed by branched-chain amino acid aminotransferase: HP_1468.
Links 2-Oxo-5-methylthiopentanoic acid and Homomethionine. 2-Oxo-5-methylthiopentanoic acid + L-Amino acid <=> Homomethionine + 2-Oxo acid (R08622, EC 2.6.1.-). Catalysed by branched-chain amino acid aminotransferase: HP_1468.
Links 2-Oxo-6-methylthiohexanoic acid and Dihomomethionine. 2-Oxo-6-methylthiohexanoic acid + L-Amino acid <=> Dihomomethionine + 2-Oxo acid (R08626, EC 2.6.1.-). Catalysed by branched-chain amino acid aminotransferase: HP_1468.

The pathway described above: 2-Oxocarboxylic acid metabolism - Helicobacter pylori 26695
KEGG pathway hpy01210
Class: Pathway map

Modules complete in this genome:
Citrate cycle, first carbon oxidation, oxaloacetate => 2-oxoglutarate (M00010)
Pyruvate oxidation, pyruvate => acetyl-CoA (M00307)
